One subsystem of Path2Models BMID000000141832, a genome-scale metabolic model of Leptospira interrogans serogroup Icterohaemorrhagiae serovar Lai (strain 56601): 12 reactions and 24 genes.
The model assigns no subsystems; reactions are grouped by the KEGG pathway of their KEGG reaction, so a group may be only a fragment of its pathway. Arrows are two-way because the pipeline did not curate directions.

1. Acetyl-CoA:acetyl-CoA C-acetyltransferase, EC 2.3.1.16, 2.3.1.9
   CoA + acetoacetyl-CoA(4-) <=> 2 acetyl-CoA(4-)  (intracellular)
   Genes: LA_0457 or LA_0828 or LA_3135 or LA_4139

2. glycerone-phosphate phosphate-lyase (methylglyoxal-forming), EC 4.2.3.3
   methylglyoxal + phosphate <=> glycerone phosphate  (intracellular)
   Genes: LA_0909 or MetaCyc_GJBB_736_MONOMER

3. Propionyladenylate:CoA propionyltransferase, EC 6.2.1.1, 6.2.1.17
   H(+) + AMP + propionyl-CoA(4-) <=> CoA + propanoyl-AMP(1-)  (intracellular)
   Genes: LA_4254

4. ATP:propanoate adenylyltransferase, EC 2.8.3.1, 6.2.1.1, 6.2.1.17
   H(+) + ATP + propionate <=> diphosphate(3-) + propanoyl-AMP(1-)  (intracellular)
   Genes: LA_4254

5. Propanoyl-CoA:(acceptor) 2,3-oxidoreductase, EC 1.3.8.7, 1.3.99.3
   Electron-transferring flavoprotein + propionyl-CoA(4-) <=> a reduced electron-transfer flavoprotein + acryloyl-CoA(4-)  (intracellular)
   Genes: LA_1130 or LA_1930 or LA_3363 or LA_3627

6. 3-Hydroxypropionyl-CoA hydro-lyase, EC 4.2.1.116, 4.2.1.17
   H2O + acryloyl-CoA(4-) <=> 3-hydroxypropanoyl-CoA(4-)  (intracellular)
   Genes: LA_1032

7. 1-aminocyclopropane-1-carboxylate aminohydrolase (isomerizing), EC 3.5.99.7
   NH4(+) + 2-oxobutanoate <=> 1-aminocyclopropanecarboxylic acid zwitterion + H2O  (intracellular)
   Genes: LA_1889 or MetaCyc_GJBB_1515_MONOMER

8. Propane-1,3-diol:NAD+ 1-oxidoreductase, EC 1.1.1.1, 1.1.1.202
   H(+) + NADH(2-) + propanal <=> propan-1-ol + NAD(+)  (intracellular)
   Genes: MetaCyc_GJBB_1296_MONOMER or MetaCyc_GJBB_1923_MONOMER or MetaCyc_GJBB_2147_MONOMER or MetaCyc_GJBB_2421_MONOMER

9. Succinate:CoA ligase (ADP-forming), EC 6.2.1.4, 6.2.1.5
   ADP + phosphate + succinyl-CoA(5-) <=> CoA + succinate(2-) + ATP  (intracellular)
   Genes: LA_1101 or LA_1102

10. Succinate:CoA ligase (GDP-forming), EC 6.2.1.4
   H(+) + CoA + succinate(2-) + GTP <=> GDP(2-) + phosphate + succinyl-CoA(5-)  (intracellular)
   Genes: LA_1101 or LA_1102

11. (R)-Methylmalonyl-CoA CoA-carbonylmutase, EC 5.4.99.2
   succinyl-CoA(5-) <=> (R)-methylmalonyl-CoA(5-)  (intracellular)
   Genes: LA_2956 or LB_273 or LB_274

12. (2S,3R)-3-hydroxybutane-1,2,3-tricarboxylate pyruvate-lyase (succinate-forming), EC 4.1.3.30
   pyruvate + succinate(2-) <=> (2S,3R)-3-hydroxybutane-1,2,3-tricarboxylate  (intracellular)
   Genes: MetaCyc_GJBB_1125_MONOMER

Genes: LA_1101, LA_1102, LA_0457, LA_0828, LA_3135, LA_4139, LA_2956, LB_273, LB_274, LA_1032, LA_0909, MetaCyc_GJBB_736_MONOMER, LA_4254, LA_1130, LA_1930, LA_3363, LA_3627, LA_1889, MetaCyc_GJBB_1515_MONOMER, MetaCyc_GJBB_1125_MONOMER, MetaCyc_GJBB_1296_MONOMER, MetaCyc_GJBB_1923_MONOMER, MetaCyc_GJBB_2147_MONOMER, MetaCyc_GJBB_2421_MONOMER

Subsystem: Propanoate metabolism